KBase model GCF_000021685.1, a genome-scale metabolic model of Thermomicrobium roseum DSM 5159: subsystems with one or two reactions
The model file names no subsystems; reactions are grouped by the subsystem or pathway that their identifiers have in BiGG, VMH, KEGG or MetaCyc, so a group may be only a fragment of its pathway.

1. diphosphate phosphohydrolase, EC 3.6.1.1
   H2O + PPi -> 2 Phosphate + H+  (cytosol)
   Genes: TRD_RS08185
Subsystem: (aminomethyl)phosphonate degradation

1. O3-acetyl-L-serine:thiosulfate 2-amino-2-carboxyethyltransferase (reducing, L-cysteine-forming), EC 2.5.1.47, 2.5.1.49
   H2S2O3 + O-Acetyl-L-serine + trdrd -> Acetate + H+ + Sulfite + L-Cysteine + trdox  (cytosol)
   Genes: TRD_RS06155
Subsystem: Cysteine Metabolism

1. H2Ot5
   H2O [cytosol] -> H2O [extracellular space]
Subsystem: Transport, Vacuolar

1. dihydroorotic acid (menaquinone-8), EC 1.3.3.1
   S-Dihydroorotate + Menaquinone 8 -> Orotate + Menaquinol 8  (cytosol)
   Genes: TRD_RS12000
Subsystem: Purine and Pyrimidine Biosynthesis

1. calcium transport in/out via proton antiporter, EC 2.A.19.-.-
   Ca2+ [cytosol] + H+ [extracellular space] <-> Ca2+ [extracellular space] + H+ [cytosol]
   Genes: TRD_RS01020
Subsystem: Transport, extracellular

1. UDP-N-acetyl-D-mannosamine:N-acetyl-beta-D-glucosaminyldiphosphoundecaprenol beta-1,4-N-acetylmannosaminyltransferase, EC 2.4.1.187
   UDP-N-acetyl-D-mannosamine + Undecaprenyl diphospho N-acetyl-glucosamine <-> UDP + N-Acetyl-beta-D-mannosaminyl-1,4-N-acetyl-D- glucosaminyldiphosphoundecaprenol  (cytosol)
   Genes: TRD_RS07210
Subsystem: poly(ribitol phosphate) wall teichoic acid biosynthesis I (B. subtilis)

1. (5-Glutamyl)-peptide:amino-acid 5-glutamyltransferase, EC 2.3.2.2
   L-Glutamate + L-3-Cyanoalanine <-> H2O + gamma-Glutamyl-beta-cyanoalanine  (cytosol)
   Genes: TRD_RS06250 and TRD_RS01660 and TRD_RS02760
Subsystem: Cyanoamino acid metabolism

1. glycerol transport in/out via diffusion reversible
   Glycerol [cytosol] <-> Glycerol [extracellular space]
   Genes: TRD_RS01875
Subsystem: glycerol degradation I

1. acyl-CoA:sn-glycerol-3-phosphate 1-O-acyltransferase, EC 2.3.1.15
   Glycerol-3-phosphate + strcoa -> CoA + 1-octadecanoyl-sn-glycerol 3-phosphate  (cytosol)
   Genes: TRD_RS11820
Subsystem: superpathway of phospholipid biosynthesis I (bacteria)

1. Undecaprenyl-diphospho-N-acetylmuramoyl-(N-acetylglucosamine)-, EC 6.3.1.2
   ATP + NH3 + Undecaprenyl-diphospho-N-acetylmuramoyl-(N-acetylglucosamine)-L-alanyl-D-glutamyl-L-lysyl-D-alanyl-D-alanine -> ADP + Phosphate + H+ + Undecaprenyl-diphospho-N-acetylmuramoyl-(N-acetylglucosamine)-L-alanyl-D-glutaminyl-L-lysyl-D-alanyl-D-alanine  (cytosol)
   Genes: TRD_RS07290 and TRD_RS07285
Subsystem: Peptidoglycan Metabolism

1. Acylamide aminohydrolase, EC 3.5.1.4
   H2O + Benzamide -> NH3 + Benzoate  (cytosol)
   Genes: TRD_RS12770
2. 4-Nitrophenyl phosphate phosphohydrolase, EC 3.1.3.1, 3.1.3.2, 3.1.3.41
   H2O + 4-Nitrophenyl phosphate -> Phosphate + PNP  (cytosol)
   Genes: TRD_RS10310
Subsystem: Aminobenzoate degradation

1. AMP,sulfite:thioredoxin-disulfide oxidoreductase(adenosine-5'-phosphosulfate-forming), EC 1.8.4.10
   APS + trdrd -> AMP + H+ + Sulfite + trdox  (cytosol)
   Genes: TRD_RS09740
2. adenosine 3',5'-bisphosphate,sulfite:oxidized-thioredoxin oxidoreductase (3'-phosphoadenosine-5'-phosphosulfate -forming), EC 1.8.4.8
   3-phosphoadenylylsulfate + trdrd -> Adenosine 3-5-bisphosphate + H+ + Sulfite + trdox  (cytosol)
   Genes: TRD_RS09740
Subsystem: Sulfur metabolism

1. ATP:D-tagatose-6-phosphate 1-phosphotransferase, EC 2.7.1.11, 2.7.1.144, 2.7.1.56
   ATP + D-Tagatose 6-phosphate <-> ADP + H+ + D-Tagatose 1,6-biphosphate  (cytosol)
   Genes: TRD_RS02780
2. UDPglucose 4-epimerase, EC 5.1.3.2
   UDP-glucose <-> UDP-galactose  (cytosol)
   Genes: TRD_RS08180 and TRD_RS09105
Subsystem: Galactose metabolism

1. ATP:lipoate adenylyltransferase, EC 2.7.7.63
   ATP + Lipoate <-> PPi + Lipoyl-AMP  (cytosol)
   Genes: TRD_RS00685
Subsystem: Lipoic acid metabolism

1. Superoxide:superoxide oxidoreductase, EC 1.15.1.1
   2 H+ + 2 O2- -> O2 + H2O2  (cytosol)
   Genes: TRD_RS01445
Subsystem: superoxide radicals degradation

1. GTP 7,8-8,9-dihydrolase, EC 3.5.4.16
   H2O + GTP -> Formate + H+ + 7,8-Dihydroneopterin 3'-triphosphate  (cytosol)
   Genes: TRD_RS05235
2. 1,4-dihydroxy-2-naphthoate octaprenyltransferase, EC 2.5.1.74
   1-4-Dihydroxy-2-naphthoate + Farnesylfarnesylgeraniol -> CO2 + PPi + 2-Demethylmenaquinol 8  (cytosol)
Subsystem: superpathway of chorismate metabolism

1. fumarate reductase, EC 1.3.99.1
   Fumarate + Menaquinol 8 <-> Succinate + Menaquinone 8  (cytosol)
   Genes: TRD_RS01535 or (TRD_RS01545 and TRD_RS01540) or (TRD_RS01535 and TRD_RS01530)
2. fumarate reductase, EC 1.3.99.1
   Fumarate + 2-Demethylmenaquinol 8 <-> Succinate + 2-Demethylmenaquinone 8  (cytosol)
   Genes: TRD_RS01535 or (TRD_RS01545 and TRD_RS01540) or (TRD_RS01535 and TRD_RS01530)
Subsystem: Citric Acid Cycle

1. NADH dehydrogenase (ubiquinone-8 & 3.5 protons), EC 1.6.5.3
   NADH [cytosol] + 4.5 H+ [cytosol] + Ubiquinone-8 [cytosol] <-> NAD [cytosol] + 3.5 H+ [extracellular space] + Ubiquinol-8 [cytosol]
   Genes: TRD_RS08320 and TRD_RS06885 and TRD_RS08315 and TRD_RS08355 and TRD_RS06880 and TRD_RS08325 and TRD_RS08350 and TRD_RS08345 and TRD_RS08330 and TRD_RS08340 and TRD_RS08310 and TRD_RS08335
Subsystem: Oxidoreduction of electron transfer metabolites

1. Farnesyl diphosphate:Isopentenyl diphosphate farnesyl cistransferase, EC 2.5.1.-
   Isopentenyldiphosphate + Farnesyldiphosphate -> PPi + H+ + trans,trans,cis-Geranylgeranyl diphosphate  (cytosol)
   Genes: TRD_RS04610
Subsystem: rubber biosynthesis

1. rxn04660, EC 3.5.1.-
   H2O + N2-Acetyl-L-lysine <-> Acetate + L-Lysine  (cytosol)
   Genes: TRD_RS07105
Subsystem: L-lysine biosynthesis V

1. heptosyltransferase I (LPS core synthesis), EC 2.4.-.-
   3 H+ + kdo2-lipid a + ADP-L-glycero-D-manno-heptose -> ADP + heptosyl-kdo2-lipidA  (cytosol)
2. heptosyltransferase II (LPS core synthesis), EC 2.-.-.-
   ADP-L-glycero-D-manno-heptose + heptosyl-kdo2-lipidA <-> ADP + heptosyl-heptosyl-kdo2-lipidA  (cytosol)
   Genes: TRD_RS03020 and TRD_RS03005 and TRD_RS03015
Subsystem: Lipid A-core biosynthesis (E. coli K-12)

1. acyl-CoA dehydrogenase (hexadecanoyl-CoA)
   NADH + H+ + (2E)-Hexadecenoyl-CoA -> NAD + Palmitoyl-CoA  (cytosol)
   Genes: TRD_RS00185
Subsystem: Lipids

1. glutathione gamma-glutamylaminopeptidase, EC 2.3.2.2, 3.4.19.13
   H2O + GSH <-> L-Glutamate + Cys-Gly  (cytosol)
   Genes: TRD_RS06250 and TRD_RS01660 and TRD_RS02760
2. L-cysteinylglycine dipeptidase, EC 3.4.11.1, 3.4.11.2, 3.4.11.23
   H2O + Cys-Gly <-> Glycine + L-Cysteine  (cytosol)
   Genes: (TRD_RS04420 and TRD_RS11170) or TRD_RS02370 or (TRD_RS11785 and TRD_RS07950)
Subsystem: Glutathione metabolism

1. 2,5-dioxopentanoate:NADP+ 5-oxidoreductase, EC 1.2.1.26, 1.2.1.3
   H2O + NADP + 2,5-Dioxopentanoate -> NADPH + 2-Oxoglutarate + 2 H+  (cytosol)
   Genes: TRD_RS09280
2. D-mannonate hydro-lyase, EC 4.2.1.8
   D-Mannonate -> H2O + 2-keto-3-deoxygluconate  (cytosol)
   Genes: TRD_RS04190
Subsystem: Pentose and glucuronate interconversions

1. rxn11040, EC 1.1.1.343, 1.1.1.44
   NAD + 6-Phospho-D-gluconate <-> NADH + CO2 + D-Ribulose5-phosphate  (cytosol)
   Genes: TRD_RS05310
Subsystem: heterolactic fermentation

1. F(1)-ATPase, EC 3.6.3.14, 7.1.2.2
   ADP [cytosol] + Phosphate [cytosol] + 4 H+ [extracellular space] <-> H2O [cytosol] + ATP [cytosol] + 3 H+ [cytosol]
   Genes: TRD_RS05730 and TRD_RS05750 and TRD_RS05735 and TRD_RS05740 and TRD_RS05745
Subsystem: ATP biosynthesis

1. S-Adenosyl-L-methionine:8-amino-7-oxononanoate aminotransferase, EC 2.6.1.62
   S-Adenosyl-L-methionine + 8-Amino-7-oxononanoate <-> 7-8-Diaminononanoate + S-Adenosyl-4-methylthio-2-oxobutanoate  (cytosol)
   Genes: TRD_RS05125
Subsystem: Biotin metabolism

1. (R)-Malate:NAD+ oxidoreductase (decarboxylating), EC 1.1.1.83
   NAD + D-Malate -> NADH + CO2 + Pyruvate  (cytosol)
   Genes: TRD_RS06305
2. Acetoacetate:CoA ligase (AMP-forming), EC 6.2.1.16
   ATP + CoA + Acetoacetate -> PPi + AMP + H+ + Acetoacetyl-CoA  (cytosol)
   Genes: TRD_RS05295 or (TRD_RS12915 and TRD_RS09705 and TRD_RS10685 and TRD_RS12735)
Subsystem: Butanoate metabolism

1. alanine racemase, EC 5.1.1.1
   L-Alanine <-> D-Alanine  (cytosol)
   Genes: TRD_RS09970
2. D-AlanineD-Alanine ligase (ADP-forming), EC 6.3.2.4
   ATP + 2 D-Alanine -> ADP + Phosphate + H+ + Ala-Ala  (cytosol)
Subsystem: D-Alanine metabolism

1. dihydronicotinamide adenine dinucleotide-coenzyme Q reductase, EC 1.6.5.2, 1.6.5.3, 1.6.5.9
   NADH + H+ + Ubiquinone-8 -> NAD + Ubiquinol-8  (cytosol)
   Genes: TRD_RS00770 and TRD_RS05980
2. fumarate reductase complex (i.e. FRD, involved in anaerobic respiration, repressed in aerobic respiration), EC 1.3.5.1, 1.3.99.1
   Succinate + Ubiquinone-8 <-> Fumarate + Ubiquinol-8  (cytosol)
   Genes: TRD_RS01535 or (TRD_RS01545 and TRD_RS01540) or (TRD_RS01535 and TRD_RS01530)
Subsystem: aerobic respiration I (cytochrome c)

1. acetyl-CoA:acetoin O-acetyltransferase, EC 2.3.1.190
   NAD + CoA + ACTN <-> NADH + Acetyl-CoA + H+ + Acetaldehyde  (cytosol)
   Genes: TRD_RS08440 and TRD_RS06970 and TRD_RS06975 and TRD_RS08435
Subsystem: acetoin degradation

1. N-Formyl-L-kynurenine amidohydrolase, EC 3.5.1.9
   H2O + N-Formylkynurenine <-> Formate + H+ + L-Kynurenine  (cytosol)
   Genes: TRD_RS06790
2. Indole-3-acetamide amidohydrolase, EC 3.5.1.4
   H2O + Indole-3-acetamide -> NH3 + Indoleacetate  (cytosol)
   Genes: TRD_RS12770
Subsystem: Tryptophan metabolism

1. UDP-N-acetyl-D-glucosamine:undecaprenyl-phosphate N-acetyl-D-glucosamine phosphotransferase, EC 2.7.8.33
   UDP-N-acetylglucosamine + Undecaprenylphosphate <-> UMP + Undecaprenyl diphospho N-acetyl-glucosamine  (cytosol)
   Genes: TRD_RS03455
Subsystem: enterobacterial common antigen biosynthesis

1. ATP:selenide, water phosphotransferase, EC 2.7.9.3
   H2O + ATP + Selenide <-> Phosphate + AMP + 2 H+ + Selenophosphate  (cytosol)
   Genes: TRD_RS06120
Subsystem: Selenocompound metabolism

1. trans-2-hexenoyl-CoA  reductase (NAD+), EC 1.3.1.44
   NADH + H+ + (2E)-Hexenoyl-CoA -> NAD + Hexanoyl-CoA  (cytosol)
   Genes: TRD_RS00185
Subsystem: pyruvate fermentation to hexanol (engineered)

1. D-Fructose 6-phosphate:D-glyceraldehyde-3-phosphate glycolaldehyde transferase, EC 2.2.1.1
   D-fructose-6-phosphate + Glyceraldehyde3-phosphate <-> D-Xylulose5-phosphate + D-Erythrose4-phosphate  (cytosol)
   Genes: TRD_RS02200 or TRD_RS02195
Subsystem: Carbon fixation in photosynthetic organisms

1. acyl-coenzyme A ligase, EC 6.2.1.3
   ATP + CoA + ocdca -> PPi + AMP + H+ + strcoa  (cytosol)
   Genes: TRD_RS12915 and TRD_RS09705 and TRD_RS10685 and TRD_RS12735
2. acyl-coenzyme A ligase, EC 6.2.1.3
   ATP + CoA + Myristic acid -> PPi + AMP + H+ + Myristoyl-CoA  (cytosol)
   Genes: TRD_RS12915 and TRD_RS09705 and TRD_RS10685 and TRD_RS12735
Subsystem: long-chain fatty acid activation

1. (S)-3-hydroxy-3-methylglutaryl-CoA acetoacetate-lyase (acetyl-CoA-forming), EC 4.1.3.4
   HMG-CoA <-> Acetyl-CoA + Acetoacetate  (cytosol)
   Genes: TRD_RS11655
Subsystem: Synthesis and degradation of ketone bodies

1. 3-Hydroxy-2-methylpropanoate:NAD+ oxidoreductase, EC 1.1.1.31
   NAD + 3-Hydroxyisobutyrate <-> NADH + H+ + 3-Oxo-2-methylpropanoate  (cytosol)
   Genes: TRD_RS09325 or TRD_RS09710
2. 3-isopropylmalate dehydrogenase
   NAD + 2-Isopropylmalate -> NADH + CO2 + 4MOP  (cytosol)
Subsystem: Valine, leucine, and isoleucine metabolism

1. Succinate:(acceptor) oxidoreductase, EC 1.3.99.1
   Fumarate + FADH2 -> FAD + Succinate + H+  (cytosol)
   Genes: TRD_RS01545 or TRD_RS01540 or (TRD_RS01535 and TRD_RS01530)
Subsystem: Carbon fixation pathways in prokaryotes

1. 2-Oxoglutarate dehydrogenase complex, EC 1.2.1.M9, 1.2.4.2, 1.8.1.4
   NAD + CoA + 2-Oxoglutarate <-> NADH + CO2 + Succinyl-CoA  (cytosol)
   Genes: TRD_RS02600 or TRD_RS02595
Subsystem: superpathway of cytosolic glycolysis (plants), pyruvate dehydrogenase and TCA cycle

1. potassium transport out via proton antiport, EC 2.A.37.-.-
   H+ [extracellular space] + K+ [cytosol] <-> H+ [cytosol] + K+ [extracellular space]
   Genes: (TRD_RS10760 and TRD_RS10765) or (TRD_RS06905 and TRD_RS10770 and TRD_RS06910)
Subsystem: Channel-type facilitator

1. AMID5, EC 3.5.1.4
   H2O + Acrylamide -> NH3 + Acrylate  (cytosol)
   Genes: TRD_RS12770
Subsystem: Styrene degradation

1. (R,R)-tartrate carboxy-lyase (D-glycerate-forming), EC 4.1.1.73
   H+ + Tartrate -> CO2 + Glycerate  (cytosol)
   Genes: TRD_RS06305
Subsystem: Carbohydrates and related molecules

1. UDPglucose:D-glucose-6-phosphate 1-alpha-D-glucosyltransferase, EC 2.4.1.15
   UDP-glucose + D-glucose-6-phosphate <-> UDP + Trehalose 6-phosphate  (cytosol)
   Genes: TRD_RS01720
Subsystem: trehalose biosynthesis I

1. adenylate kinase (Inorganic triphosphate)
   AMP + Triphosphate <-> ADP + PPi  (cytosol)
   Genes: TRD_RS04425
Subsystem: Nucleotide Metabolism

1. arsenite transporter via uniport
   Arsenite [cytosol] <-> Arsenite [extracellular space]
   Genes: TRD_RS12545
Subsystem: arsenic detoxification (mammals)

1. (S)-dihydroorotate:quinone oxidoreductase, EC 1.3.3.1, 1.3.5.2
   S-Dihydroorotate + Ubiquinone-8 -> Orotate + Ubiquinol-8  (cytosol)
   Genes: TRD_RS12000
Subsystem: superpathway of histidine, purine, and pyrimidine biosynthesis

1. Potassium uptake, EC 1.A.1.-.-
   K+ [extracellular space] <-> K+ [cytosol]
   Genes: TRD_RS09265
Subsystem: Transport, Outer Membrane Porin

1. ATP:Sedoheptulose 7-phosphate 1-phosphotransferase, EC 2.7.1.11
   ATP + Sedoheptulose7-phosphate <-> ADP + H+ + Sedoheptulose 1,7-bisphosphate  (cytosol)
   Genes: TRD_RS02780
Subsystem: sedoheptulose bisphosphate bypass

1. D-glucose-6-phosphate:NADP+ 1-oxidoreductase, EC 1.1.1.363, 1.1.1.49
   NADP + D-glucose-6-phosphate <-> NADPH + H+ + 6-phospho-D-glucono-1-5-lactone  (cytosol)
   Genes: TRD_RS05315
Subsystem: pentose phosphate pathway (oxidative branch) I

1. fatty-acid--CoA ligase (octadecenoate)
   ATP + CoA + octadecenoate -> PPi + AMP + Octadecenoyl-CoA  (cytosol)
   Genes: TRD_RS12915 and TRD_RS09705 and TRD_RS10685 and TRD_RS12735
Subsystem: Fatty acid activation

1. diaminopimelate dehydrogenase
   NADPH + NH3 + 2 H+ + tetrahydrodipicolinate -> NADP + meso-2,6-Diaminopimelate  (cytosol)
Subsystem: Threonine and Lysine Metabolism

1. D-arabinose-5-phosphate aldose-ketose-isomerase, EC 5.3.1.13
   D-Ribulose5-phosphate -> D-Arabinose5-phosphate  (cytosol)
Subsystem: superpathway of (Kdo)2-lipid A biosynthesis

1. 4-methyl-2-oxopentanoate:NAD+ oxidoreductase (CoA-mehtylpropanoylating), EC 1.2.1.25
   NAD + CoA + 4MOP -> NADH + CO2 + Isovaleryl-CoA  (cytosol)
Subsystem: L-leucine degradation I

1. Fatty acid oxidation (n-C16:1)
   7 NADH + PPi + AMP + 8 Acetyl-CoA + 2 H+ + 6 FADH2 -> 7 H2O + ATP + 7 NAD + 8 CoA + 6 FAD + hexadecenoate  (cytosol)
Subsystem: Fatty Acid Metabolism

1. b-ketoacyl synthetase (n-C16:1)
   6 H2O + 13 NADP + 8 CoA + 7 CO2 + hexadecenoate -> 13 NADPH + Acetyl-CoA + 19 H+ + 7 Malonyl-CoA  (cytosol)
Subsystem: Fatty acid synthesis

1. L-Aspartate-4-semialdehyde hydro-lyase (adding pyruvate and cyclizing), EC 4.2.1.52
   Pyruvate + L-Aspartate4-semialdehyde -> 2 H2O + H+ + Dihydrodipicolinate  (cytosol)
Subsystem: L-lysine biosynthesis I

1. L-Serine hydro-lyase (adding homocysteine), EC 4.2.1.22
   L-Serine + Homocysteine -> H2O + Cystathionine  (cytosol)
Subsystem: Methionine Metabolism

1. trans-hexaprenyltranstransferase, EC 2.5.1.-, 2.5.1.30
   Isopentenyldiphosphate + all-trans-Hexaprenyl diphosphate -> PPi + H+ + all-trans-Heptaprenyl diphosphate  (cytosol)
Subsystem: Teichoic acid biosynthesis